Cofactor and Prosthetic Group Metabolism in an organism or community that the file does not name
Subsystem of SRR9274659.asm1 (Gibbons-Lab/2021_microbiome_course_data), a genome-scale metabolic model of an organism or community that the file does not name. It holds 19 reactions and 22 genes.
The model file names no subsystems; reactions are grouped by the subsystem or pathway that their identifiers have in BiGG, VMH, KEGG or MetaCyc, so a group may be only a fragment of its pathway.

1. Alkaline phosphatase (Dihydroneopterin) (AKP1_2)
   2-Amino-4-hydroxy-6-(erythro-1,2,3-trihydroxypropyl)dihydropteridine triphosphate + 3 H2O → Dihydroneopterin + 2 H+ + 3 Phosphate  (cytosol)
   Genes: k141_17_401

2. GTP cyclohydrolase II (GTPCII_1)
   GTP + 3 H2O → 2 5 Diamino 6 hydroxy 4 5 phosphoribosylamino pyrimidine + Formate + 2 H+ + Diphosphate  (cytosol)
   Genes: k141_17_505

3. ATP:GTP 3'-diphosphotransferase (GTPDPK_1), EC 2.7.6.5
   ATP + GTP → AMP + Guanosine 3'-diphosphate 5'-triphosphate + H+  (cytosol)
   Genes: k141_40_83
   Rhea 22088, 22089; KEGG R00429; MetaNetX MNXR100457

4. Nicotinamide ribonucleotide phosphohydrolase (NMNHYD_1)
   H2O + NMN → Phosphate + N Ribosylnicotinamide  (cytosol)
   Genes: k141_17_460

5. Purine-nucleoside phosphorylase (PNP_1)
   Phosphate + N Ribosylnicotinamide ⇌ Nicotinamide + Alpha-D-Ribose 1-phosphate + H+  (cytosol)
   Genes: k141_21_161

6. Nucleotide phosphatase (NP1_1)
   Nicotinate D-ribonucleoside + Phosphate ⇌ Nicotinate + Alpha-D-Ribose 1-phosphate + H+  (cytosol)
   Genes: k141_21_161

7. Pantothenate synthase (PANTS_1)
   Beta-Alanine + ATP + (R)-Pantoate → AMP + (R)-Pantothenate + Diphosphate + H+  (cytosol)
   Genes: k141_29_43

8. Pantothenate kinase (PNTK_1)
   ATP + (R)-Pantothenate → D-4'-Phosphopantothenate + ADP + H+  (cytosol)
   Genes: k141_27_191

9. Phosphopantothenate-cysteine ligase (PPNCL2_1)
   D-4'-Phosphopantothenate + CTP + L-Cysteine → N-((R)-4-Phosphopantothenoyl)-L-cysteine + CMP + Diphosphate + H+  (cytosol)
   Genes: k141_28_24

10. Pyridoxal kinase (PYDXK_1)
   ATP + Pyridoxal → ADP + Pyridoxal 5'-phosphate + H+  (cytosol)
   Genes: k141_24_143

11. Riboflavin synthase (RBFSa_1)
   4-(1-D-Ribitylamino)-5-aminouracil + 3,4-dihydroxy-2-butanone 4-phosphate → 6,7-Dimethyl-8-(1-D-ribityl)lumazine + 2 H2O + Phosphate  (cytosol)
   Genes: k141_29_67

12. Staphyloferrin A Mediated Iron Acquisition (SMIA1)
   Fe2+ + Staphyloferrin A ⇌ Iron bound extracellular staphyloferrin A  (extracellular space)
   Genes: k141_24_427

13. Staphyloferrin B Mediated Iron Acquisition (SMIB1)
   Fe2+ + Staphyloferrin B ⇌ Iron bound extracellular staphyloferrin B  (extracellular space)
   Genes: k141_24_427

14. Superoxide dismutase (SPODM_1)
   2 Superoxide anion + 2 H+ → Hydrogen peroxide + O2  (cytosol)
   Genes: k141_4_145

15. O-succinylbenzoate-CoA ligase (SUCBZL_1)
   ATP + Coenzyme A + O-Succinylbenzoate → AMP + Diphosphate + O-Succinylbenzoyl-CoA  (cytosol)
   Genes: k141_17_146

16. Hydrogen peroxide reductase (thioredoxin) (THIORDXi), EC 1.11.1.15, 1.11.1.16
   Hydrogen peroxide + Reduced thioredoxin → 2 H2O + Oxidized thioredoxin  (cytosol)
   Genes: k141_10_15 or k141_13_17 or k141_21_229 or (k141_10_15 and k141_13_17) or (k141_10_15 and k141_39_85) or (k141_13_17 and k141_21_229) or (k141_21_229 and k141_39_85) or (k141_10_15 and k141_13_17 and k141_13_18)
   MetaNetX MNXR104815

17. Glycine-cleavage complex (GCCa_1)
   GcvH N6-(lipoyl)lysine + Glycine + H+ → CO2 + S-Aminomethyldihydrolipoylprotein (gcvH)  (cytosol)
   Genes: k141_17_221 and k141_4_61

18. Glycine cleavage complex (GCCb_1)
   S-Aminomethyldihydrolipoylprotein (gcvH) + 5,6,7,8-Tetrahydrofolate → Dihydrolipolprotein (gcvH) + 5,10-Methylenetetrahydrofolate + Ammonium  (cytosol)
   Genes: k141_17_221 and k141_21_189

19. Glycine-cleavage complex (GCCc_1)
   Dihydrolipolprotein (gcvH) + Nicotinamide adenine dinucleotide ⇌ GcvH N6-(lipoyl)lysine + H+ + Nicotinamide adenine dinucleotide - reduced  (cytosol)
   Genes: k141_17_221 and k141_24_430